Lactobacillus algidus DSM 15638 (Tjmoutinho/Lactobacillus): Purine metabolism
Organism: Dellaglioa algida
51 reactions and 40 genes.
The model file names no subsystems; reactions are grouped by the subsystem or pathway that their identifiers have in BiGG, VMH, KEGG or MetaCyc, so a group may be only a fragment of its pathway.

1. ATP phosphohydrolase (protein-secreting), EC 3.6.1.15, 3.6.1.3, 3.6.1.5
   H2O + ATP → ADP + Phosphate + H+  (cytosol)
   Genes: 1423719_._4_._peg_._1273 or 1423719_._4_._peg_._442

2. inosine:phosphate alpha-D-ribosyltransferase, EC 2.4.2.1, 2.4.2.15
   Phosphate + Inosine ⇌ HYXN + Ribose 1-phosphate  (cytosol)
   Genes: 1423719_._4_._peg_._421

3. IMP:diphosphate phospho-D-ribosyltransferase, EC 2.4.2.8
   PRPP + HYXN → PPi + H+ + IMP  (cytosol)
   Genes: 1423719_._4_._peg_._1330

4. IMP:L-aspartate ligase (GDP-forming), EC 6.3.4.4
   GTP + L-Aspartate + IMP → Phosphate + GDP + 2 H+ + Adenylosuccinate  (cytosol)
   Genes: 1423719_._4_._peg_._1106

5. N6-(1,2-dicarboxyethyl)AMP AMP-lyase (fumarate-forming), EC 4.3.2.2
   Adenylosuccinate ⇌ AMP + Fumarate  (cytosol)
   Genes: 1423719_._4_._peg_._186 or 1423719_._4_._peg_._186

6. 1-(5'-Phosphoribosyl)-5-amino-4-(N-succinocarboxamide)-imidazole AMP-lyase, EC 4.3.2.2
   SAICAR ⇌ H+ + Fumarate + AICAR  (cytosol)
   Genes: 1423719_._4_._peg_._186 or 1423719_._4_._peg_._186

7. 10-Formyltetrahydrofolate:5'-phosphoribosyl-5-amino-4-imidazolecarboxamide formyltransferase, EC 2.1.2.3
   10-Formyltetrahydrofolate + AICAR ⇌ Tetrahydrofolate + FAICAR  (cytosol)
   Genes: 1423719_._4_._peg_._196 and 1423719_._4_._peg_._196

8. 10-Formyltetrahydrofolate:5'-phosphoribosylglycinamide formyltransferase, EC 2.1.2.2
   10-Formyltetrahydrofolate + GAR ⇌ H+ + Tetrahydrofolate + N-Formyl-GAR  (cytosol)
   Genes: 1423719_._4_._peg_._195 or 1423719_._4_._peg_._195

9. 5'-Phosphoribosylformylglycinamide:L-glutamine amido-ligase (ADP-forming), EC 6.3.5.3
   H2O + ATP + L-Glutamine + N-Formyl-GAR → ADP + Phosphate + L-Glutamate + H+ + 5'-Phosphoribosylformylglycinamidine  (cytosol)
   Genes: 1423719_._4_._peg_._190 and 1423719_._4_._peg_._191 and 1423719_._4_._peg_._192

10. 2-(Formamido)-N1-(5-phosphoribosyl)acetamidine cyclo-ligase (ADP-forming), EC 6.3.3.1
   ATP + 5'-Phosphoribosylformylglycinamidine ⇌ ADP + Phosphate + H+ + AIR  (cytosol)
   Genes: 1423719_._4_._peg_._194 or 1423719_._4_._peg_._194

11. IMP 1,2-hydrolase (decyclizing), EC 2.1.2.3, 3.5.4.10
   H2O + IMP ⇌ FAICAR  (cytosol)
   Genes: 1423719_._4_._peg_._196 and 1423719_._4_._peg_._196

12. IMP:NAD+ oxidoreductase, EC 1.1.1.205
   H2O + NAD + IMP ⇌ NADH + H+ + XMP  (cytosol)
   Genes: 1423719_._4_._peg_._1152

13. Inosine ribohydrolase, EC 3.2.2.1, 3.2.2.2, 3.2.2.8
   H2O + Inosine ⇌ D-Ribose + HYXN  (cytosol)
   Genes: 1423719_._4_._peg_._1062 or 1423719_._4_._peg_._290

14. Adenosine ribohydrolase, EC 3.2.2.1, 3.2.2.7, 3.2.2.8
   H2O + Adenosine ⇌ D-Ribose + Adenine  (cytosol)
   Genes: 1423719_._4_._peg_._1062 or 1423719_._4_._peg_._290

15. Xanthosine ribohydrolase, EC 3.2.2.1, 3.2.2.8
   H2O + Xanthosine ⇌ D-Ribose + XAN  (cytosol)
   Genes: 1423719_._4_._peg_._1062 or 1423719_._4_._peg_._290

16. Guanosine ribohydrolase, EC 3.2.2.1, 3.2.2.8
   H2O + Guanosine ⇌ D-Ribose + Guanine  (cytosol)
   Genes: 1423719_._4_._peg_._1062 or 1423719_._4_._peg_._290

17. guanosine:phosphate alpha-D-ribosyltransferase, EC 2.4.2.1, 2.4.2.15
   Phosphate + Guanosine ⇌ Guanine + Ribose 1-phosphate  (cytosol)
   Genes: 1423719_._4_._peg_._421

18. GMP:diphosphate 5-phospho-alpha-D-ribosyltransferase, EC 2.4.2.22, 2.4.2.7, 2.4.2.8
   PRPP + Guanine → PPi + H+ + GMP  (cytosol)
   Genes: 1423719_._4_._peg_._1330

19. inosine-5'-phosphate:NADP+ oxidoreductase (aminating), EC 1.6.6.8, 1.7.1.7
   NADPH + 2 H+ + GMP → NADP + NH3 + IMP  (cytosol)
   Genes: 1423719_._4_._peg_._1520

20. ATP:GMP phosphotransferase, EC 2.7.4.8
   ATP + H+ + GMP ⇌ ADP + GDP  (cytosol)
   Genes: 1423719_._4_._peg_._123 or 1423719_._4_._peg_._123

21. Deoxyguanosine:orthophosphate ribosyltransferase, EC 2.4.2.1, 2.4.2.4
   Phosphate + Deoxyguanosine ⇌ Guanine + deoxyribose-1-phosphate  (cytosol)
   Genes: 1423719_._4_._peg_._421

22. Deoxyadenosine:orthophosphate ribosyltransferase, EC 2.4.2.1
   Phosphate + Deoxyadenosine ⇌ Adenine + deoxyribose-1-phosphate  (cytosol)
   Genes: 1423719_._4_._peg_._421

23. Adenine aminohydrolase, EC 3.5.4.2
   H2O + H+ + Adenine → NH3 + HYXN  (cytosol)
   Genes: 1423719_._4_._peg_._997 or 1423719_._4_._peg_._998

24. Deoxyinosine:orthophosphate ribosyltransferase, EC 2.4.2.1, 2.4.2.4
   Phosphate + Deoxyinosine ⇌ HYXN + deoxyribose-1-phosphate  (cytosol)
   Genes: 1423719_._4_._peg_._421

25. AMP:diphosphate phospho-D-ribosyltransferase, EC 2.4.2.7, 2.4.2.8
   PRPP + Adenine → PPi + AMP + H+  (cytosol)
   Genes: 1423719_._4_._peg_._883

26. Adenosine:phosphate alpha-D-ribosyltransferase, EC 2.4.2.1
   Phosphate + Adenosine ⇌ Adenine + Ribose 1-phosphate  (cytosol)
   Genes: 1423719_._4_._peg_._421

27. urate-3-ribonucleoside:phosphate D-ribosyltransferase, EC 2.4.2.16
   Phosphate + Urate-3-ribonucleoside ⇌ Urate + Ribose 1-phosphate  (cytosol)
   Genes: 1423719_._4_._peg_._420

28. Xanthosine:orthophosphate ribosyltransferase, EC 2.4.2.-, 2.4.2.1
   Phosphate + Xanthosine ⇌ XAN + Ribose 1-phosphate  (cytosol)
   Genes: 1423719_._4_._peg_._421

29. XMP:pyrophosphate phosphoribosyltransferase, EC 2.4.2.22, 2.4.2.8
   PRPP + XAN → PPi + H+ + XMP  (cytosol)
   Genes: 1423719_._4_._peg_._1330 or 1423719_._4_._peg_._1401

30. guanosine-3',5'-bis(diphosphate) 3'-diphosphohydrolase, EC 3.1.7.2
   H2O + Guanosine 3',5'-bis(diphosphate) → PPi + GDP  (cytosol)
   Genes: 1423719_._4_._peg_._285

31. ATP:AMP phosphotransferase, EC 2.7.4.3
   ATP + AMP + H+ ⇌ 2 ADP  (cytosol)
   Genes: 1423719_._4_._peg_._366

32. 2'-Deoxyguanosine 5'-triphosphate:oxydized-thioredoxin 2'-oxidoreductase, EC 1.17.4.2
   GTP + trdrd → H2O + dGTP + trdox  (cytosol)
   Genes: 1423719_._4_._peg_._1496

33. ATP:deoxyguanosine 5'-phosphotransferase, EC 2.7.1.113
   ATP + Deoxyguanosine ⇌ ADP + H+ + dGMP  (cytosol)
   Genes: (1423719_._4_._peg_._1269 and 1423719_._4_._peg_._1269) or 1423719_._4_._peg_._1269

34. ATP:(d)GMP phosphotransferase, EC 2.7.4.12, 2.7.4.8
   ATP + H+ + dGMP ⇌ ADP + dGDP  (cytosol)
   Genes: 1423719_._4_._peg_._123 or 1423719_._4_._peg_._123

35. 5-phosphoribosylamine:diphosphate phospho-alpha-D-ribosyltransferase (glutamate-amidating), EC 2.4.2.14
   H2O + L-Glutamine + PRPP → PPi + L-Glutamate + H+ + 5-Phosphoribosylamine  (cytosol)
   Genes: 1423719_._4_._peg_._193

36. 5-Phospho-D-ribosylamine:glycine ligase (ADP-forming), EC 6.3.4.13
   ATP + Glycine + 5-Phosphoribosylamine → ADP + Phosphate + H+ + GAR  (cytosol)
   Genes: 1423719_._4_._peg_._197

37. 1-(5-Phosphoribosyl)-5-amino-4-carboxyimidazole:L-aspartate ligase (ADP-forming), EC 6.3.2.6
   ATP + L-Aspartate + 5'-Phosphoribosyl-4-carboxy-5-aminoimidazole → ADP + Phosphate + H+ + SAICAR  (cytosol)
   Genes: 1423719_._4_._peg_._189 or 1423719_._4_._peg_._194

38. ADPribose ribophosphohydrolase, EC 3.6.1.-, 3.6.1.13, 3.6.1.21
   H2O + ADPribose → AMP + 2 H+ + ribose-5-phosphate  (cytosol)
   Genes: 1423719_._4_._peg_._827

39. Ureidoglycine aminohydrolase, EC 3.5.3.-, 3.5.3.26
   H2O + Ureidoglycine ⇌ NH3 + Ureidoglycolate  (cytosol)
   Genes: 1423719_._4_._peg_._431 or 1423719_._4_._peg_._433

40. ATP:deoxyadenosine 5'-phosphotransferase, EC 2.7.1.76
   ATP + Deoxyadenosine ⇌ ADP + H+ + dAMP  (cytosol)
   Genes: 1423719_._4_._peg_._1269 and 1423719_._4_._peg_._1269

41. ATP:dAMP phosphotransferase, EC 2.7.4.11, 2.7.4.3
   ATP + H+ + dAMP ⇌ ADP + dADP  (cytosol)
   Genes: 1423719_._4_._peg_._366

42. 2'-Deoxyadenosine 5'-diphosphate:oxidized-thioredoxin 2'-oxidoreductase, EC 1.17.4.1
   ADP + trdrd → H2O + dADP + trdox  (cytosol)
   Genes: 1423719_._4_._peg_._1208 and 1423719_._4_._peg_._1209 and 1423719_._4_._peg_._1210

43. ATP:GTP 3'-diphosphotransferase, EC 2.7.6.5
   ATP + GTP ⇌ AMP + 2 H+ + Guanosine 5'-triphosphate,3'-diphosphate  (cytosol)
   Genes: 1423719_._4_._peg_._285 or 1423719_._4_._peg_._1511

44. ATP:adenosine 5'-phosphotransferase, EC 2.7.1.20, 2.7.1.74
   ATP + Adenosine ⇌ ADP + AMP + H+  (cytosol)
   Genes: 1423719_._4_._peg_._50

45. 2'-Deoxyguanosine 5'-diphosphate:oxidized-thioredoxin 2'-oxidoreductase, EC 1.17.4.1
   GDP + trdrd → H2O + dGDP + trdox  (cytosol)
   Genes: 1423719_._4_._peg_._1208 and 1423719_._4_._peg_._1209 and 1423719_._4_._peg_._1210

46. ATP:carbamate phosphotransferase, EC 2.7.2.2
   ATP + CO2 + NH3 ⇌ ADP + 2 H+ + Carbamoylphosphate  (cytosol)
   Genes: 1423719_._4_._peg_._1070 or 1423719_._4_._peg_._432

47. 5-Hydroxyisourate amidohydrolase, EC 3.5.2.17
   H2O + 5-Hydroxyisourate → H+ + 5-Hydroxy-2-oxo-4-ureido-2,5-dihydro-1H-imidazole-5-carboxylate  (cytosol)
   Genes: 1423719_._4_._peg_._205

48. rxn04457
   5-Hydroxy-2-oxo-4-ureido-2,5-dihydro-1H-imidazole-5-carboxylate → CO2 + (R)-Allantoin  (cytosol)

49. 2'-Deoxyadenosine 5'-triphosphate:oxydized-thioredoxin 2'-oxidoreductase, EC 1.17.4.2
   ATP + trdrd → H2O + dATP + trdox  (cytosol)
   Genes: 1423719_._4_._peg_._1496

50. rxn03323, EC 3.5.3.-
   H2O + 2 H+ + 5-Ureido-4-imidazole carboxylate ⇌ CO2 + NH3 + 5-Amino-4-imidazole carboxylate  (cytosol)
   Genes: 1423719_._4_._peg_._431 or 1423719_._4_._peg_._433

51. dGTP triphosphohydrolase, EC 3.1.5.1
   Deoxyguanosine + Triphosphate → H2O + dGTP  (cytosol)